AGORA2 Clostridium butyricum 60E 3: Glycerophospholipid metabolism (part 1 of 2)
Organism: Clostridium butyricum 60E 3
193 reactions and 53 genes.

1. 1,3-propanediol dehydrogenase, reversible, EC 1.1.1.202
   3-Hydroxypropanal + H+ + NADH <=> Propane-1,3-diol + NAD+  (cytosol)
   Genes: (WP_002581611.1 or HMPREF1084_RS03680 or HMPREF1084_RS12680) or (HMPREF1084_RS03680 or HMPREF1084_RS12680 or WP_002581611.1)

2. 14-methyl-hexa-decanoyl-ACP[acyl-carrier-protein] transferase, EC 2.3.1.180
   14-methyl-hexa-decanoyl-ACP + CoA <=> acyl carrier protein + fa12coa,Anteiso-C17:0 CoA Anteisoheptadecanoyl-CoA  (cytosol)
   Genes: HMPREF1084_RS02420 or fabD [WP_002579518.1]

3. 2-methylbutanoyl-CoA[acyl-carrier-protein] transferase, EC 2.3.1.180
   2-methylbutanoyl-CoA(4-) + acyl carrier protein <=> 2-methylbutanoyl-ACP,2-methylbutyryl-ACP + CoA  (cytosol)
   Genes: fabD [WP_002579518.1] or HMPREF1084_RS02420

4. 12-methyl-tetra-decanoyl-ACP[acyl-carrier-protein] transferase, EC 2.3.1.180
   12-methyl-tetra-decanoyl-ACP + CoA <=> acyl carrier protein + fa4coa,Anteiso-C15:0 CoA Anteisopentadecanoyl-CoA  (cytosol)
   Genes: HMPREF1084_RS02420 or fabD [WP_002579518.1]

5. 2-methylpropionyl-CoA[acyl-carrier-protein] transferase, EC 2.3.1.180
   acyl carrier protein + isobutyryl-CoA(4-) <=> 2-methylpropionyl-ACP,isobutyryl-ACP + CoA  (cytosol)
   Genes: fabD [WP_002579518.1] or HMPREF1084_RS02420

6. 14-methyl-pentadecanoyl-ACP[acyl-carrier-protein] transferase, EC 2.3.1.180
   14-methyl-pentadecanoyl-ACP + CoA <=> acyl carrier protein + fa6coa,Iso-C16:0 CoA Isohexadecanoyl-CoA  (cytosol)
   Genes: HMPREF1084_RS02420 or fabD [WP_002579518.1]

7. 15-methyl-hexa-decanoyl-ACP[acyl-carrier-protein] transferase, EC 2.3.1.180
   15-methyl-hexa-decanoyl-ACP + CoA <=> acyl carrier protein + fa11coa, Iso-C17:0 CoA Isoheptadecanoyl-CoA  (cytosol)
   Genes: fabD [WP_002579518.1] or HMPREF1084_RS02420

8. 13-methyl-tetra-decanoyl-ACP[acyl-carrier-protein] transferase, EC 2.3.1.180
   13-methyl-tetra-decanoyl-ACP + CoA <=> acyl carrier protein + fa3coa,Iso-C15:0 CoA Isopentadecanoyl-CoA  (cytosol)
   Genes: HMPREF1084_RS02420 or fabD [WP_002579518.1]

9. 12-methyl-tridecanoyl-ACP[acyl-carrier-protein] transferase, EC 2.3.1.180
   12-methyl-tridecanoyl-ACP + CoA <=> acyl carrier protein + fa1coa,Iso-C14:0 CoA Isotetradecanoyl-CoA  (cytosol)
   Genes: fabD [WP_002579518.1] or HMPREF1084_RS02420

10. 3-methylbutanoyl-CoA[acyl-carrier-protein] transferase, EC 2.3.1.180
   acyl carrier protein + Isovaleryl-CoA <=> 3-methylbutanoyl-ACP,isovaleryl-ACP + CoA  (cytosol)
   Genes: HMPREF1084_RS02420 or fabD [WP_002579518.1]

11. Malonyl CoAacyl carrier protein S malonyltransferase
   acyl carrier protein + Malonyl-CoA => CoA + Malonyl-[acyl-carrier protein]  (cytosol)
   Genes: HMPREF1084_RS02420 or fabD [WP_002579518.1]

12. hexadecanoyl-ACP[acyl-carrier-protein] transferase, EC 2.3.1.180
   CoA + Palmitoyl-ACP (n-C16:0ACP) <=> acyl carrier protein + Palmitoyl-CoA (n-C16:0CoA)  (cytosol)
   Genes: HMPREF1084_RS02420 or fabD [WP_002579518.1]

13. stearyl-ACP[acyl-carrier-protein] transferase, EC 2.3.1.180
   CoA + Octadecanoyl-ACP (n-C18:0ACP) <=> acyl carrier protein + Stearoyl-CoA (n-C18:0CoA)  (cytosol)
   Genes: fabD [WP_002579518.1] or HMPREF1084_RS02420

14. tetradecanoyl-ACP[acyl-carrier-protein] transferase, EC 2.3.1.180
   CoA + Myristoyl-ACP (n-C14:0ACP) <=> acyl carrier protein + Tetradecanoyl-CoA (n-C14:0CoA)  (cytosol)
   Genes: HMPREF1084_RS02420 or fabD [WP_002579518.1]

15. myristoyl-1-acylglycerol-3-phosphate O-acyltransferase, EC 2.3.1.51
   1-tetradecanoyl-sn-glycerol 3-phosphate + Tetradecanoyl-CoA (n-C14:0CoA) => CoA + 1,2-ditetradecanoyl-sn-glycerol 3-phosphate  (cytosol)
   Genes: HMPREF1084_RS19295 or HMPREF1084_RS15195 or WP_035763428.1

16. CDP-diacylglycerol synthetase (n-C14:0), EC 2.7.7.41
   CTP + H+ + 1,2-ditetradecanoyl-sn-glycerol 3-phosphate => CDP-1,2-ditetradecanoylglycerol + Diphosphate  (cytosol)
   Genes: FF104_RS05740 [WP_002579627.1] or HMPREF1084_RS02965

17. Phosphatidylglycerol synthase (n-C14:0), EC 2.7.8.5
   CDP-1,2-ditetradecanoylglycerol + Glycerol 3-phosphate => CMP + H+ + Phosphatidylglycerophosphate (ditetradecanoyl, n-C14:0)  (cytosol)
   Genes: HMPREF1084_RS03105 or pgsA [WP_002579656.1]

18. phosphatidylglycerol phosphate phosphatase (n-C14:0), EC 3.1.3.27
   H2O + Phosphatidylglycerophosphate (ditetradecanoyl, n-C14:0) => Phosphatidylglycerol (ditetradecanoyl, n-C14:0) + phosphate  (cytosol)
   Genes: HMPREF1084_RS15815

19. myristoyl-cardiolipin synthase, EC 2.7.8.-
   2 Phosphatidylglycerol (ditetradecanoyl, n-C14:0) <=> cardiolipin (tetratetradecanoyl, n-C14:0) + Glycerol  (cytosol)
   Genes: HMPREF1084_RS05680 or HMPREF1084_RS00540

20. palmitoyl-cardiolipin synthase, EC 2.7.8.-
   2 Phosphatidylglycerol (dihexadecanoyl, n-C16:0) <=> cardiolipin (tetrahexadecanoyl, n-C16:0) + Glycerol  (cytosol)
   Genes: HMPREF1084_RS00540 or HMPREF1084_RS05680

21. stearoyl-cardiolipin synthase, EC 2.7.8.-
   2 Phosphatidylglycerol (dioctadecanoyl, n-C18:0) <=> cardiolipin (tetraoctadecanoyl, n-C18:0) + Glycerol  (cytosol)
   Genes: HMPREF1084_RS05680 or HMPREF1084_RS00540

22. anteisopentadecanoyl-cardiolipin synthase, EC 2.7.8.-
   2 Phosphatidylglycerol (12-methyl-tetradecanoyl, anteiso-C15) <=> cardiolipin (12-methyl-tetradecanoyl, anteiso-C15) + Glycerol  (cytosol)
   Genes: HMPREF1084_RS00540 or HMPREF1084_RS05680

23. anteisoheptadecanoyl-cardiolipin synthase, EC 2.7.8.-
   2 Phosphatidylglycerol (14-methyl-hexadecanoyl, anteiso-C17) <=> cardiolipin (14-methyl-hexadecanoyl, anteiso-C17) + Glycerol  (cytosol)
   Genes: HMPREF1084_RS05680 or HMPREF1084_RS00540

24. isotetradecanoyl-cardiolipin synthase, EC 2.7.8.-
   2 Phosphatidylglycerol (12-methyltridecanoyl, iso-C14) <=> cardiolipin (12-methyl-tridecanoyl, iso-C14) + Glycerol  (cytosol)
   Genes: HMPREF1084_RS05680 or HMPREF1084_RS00540

25. isopentadecanoyl-cardiolipin synthase, EC 2.7.8.-
   2 Phosphatidylglycerol (13-methyltetradecanoyl, iso-C15) <=> cardiolipin (13-methyl-tetradecanoyl, iso-C15) + Glycerol  (cytosol)
   Genes: HMPREF1084_RS05680 or HMPREF1084_RS00540

26. isohexadecanoyl-cardiolipin synthase, EC 2.7.8.-
   2 Phosphatidylglycerol (14-methylpentadecanoyl, iso-C16) <=> cardiolipin (14-methyl-pentadecanoyl, iso-C16) + Glycerol  (cytosol)
   Genes: HMPREF1084_RS00540 or HMPREF1084_RS05680

27. isoheptadecanoyl-cardiolipin synthase, EC 2.7.8.-
   2 Phosphatidylglycerol (15-methyl-hexadecanoyl, iso-C17) <=> cardiolipin (15-methyl-hexadecanoyl, iso-C17) + Glycerol  (cytosol)
   Genes: HMPREF1084_RS05680 or HMPREF1084_RS00540

28. Glycerol dehydrogenase, EC 1.1.1.6
   Glycerol + NAD+ => glycerone + H+ + NADH  (cytosol)
   Genes: (HMPREF1084_RS10815 or HMPREF1084_RS04195 or HMPREF1084_RS11605 or HMPREF1084_RS04490 or HMPREF1084_RS12720) or (HMPREF1084_RS04490 or HMPREF1084_RS12720 or HMPREF1084_RS10815 or HMPREF1084_RS04195 or HMPREF1084_RS11605)

29. dihydroxyacetone kinase, EC 2.7.1.29
   ATP + glycerone => ADP + Dihydroxyacetone phosphate + H+  (cytosol)
   Genes: HMPREF1084_RS00010

30. Alkaline Phosphatase, EC 3.1.3.1
   Dihydroxyacetone phosphate + H2O => glycerone + phosphate  (cytosol)
   Genes: HMPREF1084_RS01150

31. Glycerol-3-Phosphate Dehydrogenase (NAD), EC 1.1.1.94
   Glycerol 3-phosphate + NAD+ <=> Dihydroxyacetone phosphate + H+ + NADH  (cytosol)
   Genes: HMPREF1084_RS02670 or HMPREF1084_RS02670

32. Acyl-CoA:glycerone-phosphate O-acyltransferase
   Acyl coenzyme A + Dihydroxyacetone phosphate <=> 1-acylglycerone 3-phosphate(2-) + CoA + H+  (cytosol)
   Genes: HMPREF1084_RS09770 or metA [WP_002581017.1]

33. Glycerol Kinase, EC 2.7.1.30
   ATP + Glycerol => ADP + Glycerol 3-phosphate + H+  (cytosol)
   Genes: HMPREF1084_RS08085 or glpK [WP_002580667.1]

34. glycerol-3-phosphate acyltransferase (C12:0), EC 2.3.1.15
   Dodecanoyl-ACP (n-C12:0ACP) + Glycerol 3-phosphate => 1-acyl-sn-glycerol 3-phosphate(2-) + acyl carrier protein  (cytosol)
   Genes: HMPREF1084_RS02840 and unknown gene

35. 1-tetradecanoyl-sn-glycerol 3-phosphate O-acyltransferase (n-C12:0), EC 2.3.1.51
   1-acyl-sn-glycerol 3-phosphate(2-) + Dodecanoyl-ACP (n-C12:0ACP) => acyl carrier protein + 1,2-didodecanoyl-sn-glycerol 3-phosphate  (cytosol)
   Genes: HMPREF1084_RS15195 or WP_035763428.1 or HMPREF1084_RS19295

36. CDP-diacylglycerol synthetase (n-C12:0), EC 2.7.7.41
   CTP + H+ + 1,2-didodecanoyl-sn-glycerol 3-phosphate => CDP-1,2-didodecanoylglycerol + Diphosphate  (cytosol)
   Genes: HMPREF1084_RS02965 or FF104_RS05740 [WP_002579627.1]

37. Phosphatidylglycerol synthase (n-C12:0), EC 2.7.8.5
   CDP-1,2-didodecanoylglycerol + Glycerol 3-phosphate => CMP + H+ + Phosphatidylglycerophosphate (didodecanoyl, n-C12:0)  (cytosol)
   Genes: pgsA [WP_002579656.1] or HMPREF1084_RS03105

38. phosphatidylglycerol phosphate phosphatase (n-C14:0), EC 3.1.3.27
   H2O + Phosphatidylglycerophosphate (didodecanoyl, n-C12:0) => Phosphatidylglycerol (didodecanoyl, n-C12:0) + phosphate  (cytosol)
   Genes: HMPREF1084_RS15815

39. Phosphatidylserine syntase (n-C12:0), EC 2.7.8.8
   CDP-1,2-didodecanoylglycerol + L-serine => CMP + H+ + phosphatidylserine (didodecanoyl, n-C12:0)  (cytosol)
   Genes: WP_002579317.1 or pssA [WP_002582132.1] or HMPREF1084_RS01415 or HMPREF1084_RS15240

40. Phosphatidylserine decarboxylase (n-C12:0), EC 4.1.1.65
   H+ + phosphatidylserine (didodecanoyl, n-C12:0) => CO2 + phosphatidylethanolamine (didodecanoyl, n-C12:0)  (cytosol)
   Genes: HMPREF1084_RS20230 or WP_002583072.1

41. Lysophospholipase L1 (2-acylglycerophosphotidate, n-C12:0), EC 3.1.1.5
   1-acyl-sn-glycerol 3-phosphate(2-) + H2O => laurate + Glycerol 3-phosphate + H+  (cytosol)
   Genes: HMPREF1084_RS10340 or HMPREF1084_RS07275

42. glycerol-3-phosphate acyltransferase (C14:0), EC 2.3.1.15
   Glycerol 3-phosphate + Myristoyl-ACP (n-C14:0ACP) => 1-tetradecanoyl-sn-glycerol 3-phosphate + acyl carrier protein  (cytosol)
   Genes: HMPREF1084_RS02840 and unknown gene

43. 1-tetradecanoyl-sn-glycerol 3-phosphate O-acyltransferase (n-C14:0), EC 2.3.1.51
   1-tetradecanoyl-sn-glycerol 3-phosphate + Myristoyl-ACP (n-C14:0ACP) => acyl carrier protein + 1,2-ditetradecanoyl-sn-glycerol 3-phosphate  (cytosol)
   Genes: HMPREF1084_RS19295 or WP_035763428.1 or HMPREF1084_RS15195

44. Lysophospholipase L1 (2-acylglycerophosphotidate, n-C14:0), EC 3.1.1.5
   1-tetradecanoyl-sn-glycerol 3-phosphate + H2O => Glycerol 3-phosphate + H+ + tetradecanoate (n-C14:0)  (cytosol)
   Genes: HMPREF1084_RS07275 or HMPREF1084_RS10340

45. glycerol-3-phosphate acyltransferase (C14:1), EC 2.3.1.15
   Glycerol 3-phosphate + cis-tetradec-7-enoyl-[acyl-carrier protein] (n-C14:1) => 1-tetradec-7-enoyl-sn-glycerol 3-phosphate + acyl carrier protein  (cytosol)
   Genes: unknown gene and HMPREF1084_RS02840

46. 1-tetradec-7-enoyl-sn-glycerol 3-phosphate O-acyltransferase (n-C14:1), EC 2.3.1.51
   1-tetradec-7-enoyl-sn-glycerol 3-phosphate + cis-tetradec-7-enoyl-[acyl-carrier protein] (n-C14:1) => acyl carrier protein + 1,2-ditetradec-7-enoyl-sn-glycerol 3-phosphate  (cytosol)
   Genes: HMPREF1084_RS15195 or WP_035763428.1 or HMPREF1084_RS19295

47. CDP-diacylglycerol synthetase (n-C14:1), EC 2.7.7.41
   CTP + H+ + 1,2-ditetradec-7-enoyl-sn-glycerol 3-phosphate => CDP-1,2-ditetradec-7-enoylglycerol + Diphosphate  (cytosol)
   Genes: FF104_RS05740 [WP_002579627.1] or HMPREF1084_RS02965

48. Phosphatidylglycerol synthase (n-C14:1), EC 2.7.8.5
   CDP-1,2-ditetradec-7-enoylglycerol + Glycerol 3-phosphate => CMP + H+ + Phosphatidylglycerophosphate (ditetradec-7-enoyl, n-C14:1)  (cytosol)
   Genes: HMPREF1084_RS03105 or pgsA [WP_002579656.1]

49. phosphatidylglycerol phosphate phosphatase (n-C14:1), EC 3.1.3.27
   H2O + Phosphatidylglycerophosphate (ditetradec-7-enoyl, n-C14:1) => Phosphatidylglycerol (ditetradec-7-enoyl, n-C14:1) + phosphate  (cytosol)
   Genes: HMPREF1084_RS15815

50. Phosphatidylserine syntase (n-C14:1), EC 2.7.8.8
   CDP-1,2-ditetradec-7-enoylglycerol + L-serine => CMP + H+ + phosphatidylserine (ditetradec-7-enoyl, n-C14:1)  (cytosol)
   Genes: WP_002579317.1 or pssA [WP_002582132.1] or HMPREF1084_RS15240 or HMPREF1084_RS01415

51. Phosphatidylserine decarboxylase (n-C14:1), EC 4.1.1.65
   H+ + phosphatidylserine (ditetradec-7-enoyl, n-C14:1) => CO2 + phosphatidylethanolamine (ditetradec-7-enoyl, n-C14:1)  (cytosol)
   Genes: WP_002583072.1 or HMPREF1084_RS20230

52. Lysophospholipase L1 (2-acylglycerophosphotidate, n-C14:1), EC 3.1.1.5
   1-tetradec-7-enoyl-sn-glycerol 3-phosphate + H2O => Glycerol 3-phosphate + H+ + tetradecenoate (n-C14:1)  (cytosol)
   Genes: HMPREF1084_RS10340 or HMPREF1084_RS07275

53. glycerol-3-phosphate acyltransferase (C16:0), EC 2.3.1.15
   Glycerol 3-phosphate + Palmitoyl-ACP (n-C16:0ACP) => 1-hexadecanoyl-sn-glycerol 3-phosphate + acyl carrier protein  (cytosol)
   Genes: unknown gene and HMPREF1084_RS02840

54. palmitoyl-1-acylglycerol-3-phosphate O-acyltransferase, EC 2.3.1.51
   1-hexadecanoyl-sn-glycerol 3-phosphate + Palmitoyl-CoA (n-C16:0CoA) => CoA + 1,2-dihexadecanoyl-sn-glycerol 3-phosphate  (cytosol)
   Genes: HMPREF1084_RS15195 or WP_035763428.1 or HMPREF1084_RS19295

55. CDP-diacylglycerol synthetase (n-C16:0), EC 2.7.7.41
   CTP + H+ + 1,2-dihexadecanoyl-sn-glycerol 3-phosphate => CDP-1,2-dihexadecanoylglycerol + Diphosphate  (cytosol)
   Genes: HMPREF1084_RS02965 or FF104_RS05740 [WP_002579627.1]

56. Phosphatidylglycerol synthase (n-C16:0), EC 2.7.8.5
   CDP-1,2-dihexadecanoylglycerol + Glycerol 3-phosphate => CMP + H+ + Phosphatidylglycerophosphate (dihexadecanoyl, n-C16:0)  (cytosol)
   Genes: pgsA [WP_002579656.1] or HMPREF1084_RS03105

57. phosphatidylglycerol phosphate phosphatase (n-C16:0), EC 3.1.3.27
   H2O + Phosphatidylglycerophosphate (dihexadecanoyl, n-C16:0) => Phosphatidylglycerol (dihexadecanoyl, n-C16:0) + phosphate  (cytosol)
   Genes: HMPREF1084_RS15815

58. Phosphatidylserine syntase (n-C16:0), EC 2.7.8.8
   CDP-1,2-dihexadecanoylglycerol + L-serine => CMP + H+ + phosphatidylserine (dihexadecanoyl, n-C16:0)  (cytosol)
   Genes: HMPREF1084_RS01415 or pssA [WP_002582132.1] or HMPREF1084_RS15240 or WP_002579317.1

59. Phosphatidylserine decarboxylase (n-C16:0), EC 4.1.1.65
   H+ + phosphatidylserine (dihexadecanoyl, n-C16:0) => CO2 + phosphatidylethanolamine (dihexadecanoyl, n-C16:0)  (cytosol)
   Genes: HMPREF1084_RS20230 or WP_002583072.1

60. 1-hexadecanoyl-sn-glycerol 3-phosphate O-acyltransferase (n-C16:0), EC 2.3.1.51
   1-hexadecanoyl-sn-glycerol 3-phosphate + Palmitoyl-ACP (n-C16:0ACP) => acyl carrier protein + 1,2-dihexadecanoyl-sn-glycerol 3-phosphate  (cytosol)
   Genes: HMPREF1084_RS19295 or HMPREF1084_RS15195 or WP_035763428.1

61. Lysophospholipase L1 (2-acylglycerophosphotidate, n-C16:0), EC 3.1.1.5
   1-hexadecanoyl-sn-glycerol 3-phosphate + H2O => Glycerol 3-phosphate + H+ + Hexadecanoate (n-C16:0)  (cytosol)
   Genes: HMPREF1084_RS07275 or HMPREF1084_RS10340

62. glycerol-3-phosphate acyltransferase (C16:1), EC 2.3.1.15
   Glycerol 3-phosphate + cis-hexadec-9-enoyl-[acyl-carrier protein] (n-C16:1) => 1-hexadec-9-enoyl-sn-glycerol 3-phosphate + acyl carrier protein  (cytosol)
   Genes: HMPREF1084_RS02840 and unknown gene

63. 1-hexadec-7-enoyl-sn-glycerol 3-phosphate O-acyltransferase (n-C16:1), EC 2.3.1.51
   1-hexadec-9-enoyl-sn-glycerol 3-phosphate + cis-hexadec-9-enoyl-[acyl-carrier protein] (n-C16:1) => acyl carrier protein + 1,2-dihexadec-9-enoyl-sn-glycerol 3-phosphate  (cytosol)
   Genes: HMPREF1084_RS19295 or WP_035763428.1 or HMPREF1084_RS15195

64. CDP-diacylglycerol synthetase (n-C16:1), EC 2.7.7.41
   CTP + H+ + 1,2-dihexadec-9-enoyl-sn-glycerol 3-phosphate => CDP-1,2-dihexadec-9-enoylglycerol + Diphosphate  (cytosol)
   Genes: HMPREF1084_RS02965 or FF104_RS05740 [WP_002579627.1]

65. Phosphatidylglycerol synthase (n-C16:1), EC 2.7.8.5
   CDP-1,2-dihexadec-9-enoylglycerol + Glycerol 3-phosphate => CMP + H+ + Phosphatidylglycerophosphate (dihexadec-9-enoyl, n-C16:1)  (cytosol)
   Genes: pgsA [WP_002579656.1] or HMPREF1084_RS03105

66. phosphatidylglycerol phosphate phosphatase (n-C16:1), EC 3.1.3.27
   H2O + Phosphatidylglycerophosphate (dihexadec-9-enoyl, n-C16:1) => Phosphatidylglycerol (dihexadec-9-enoyl, n-C16:1) + phosphate  (cytosol)
   Genes: HMPREF1084_RS15815

67. Phosphatidylserine syntase (n-C16:1), EC 2.7.8.8
   CDP-1,2-dihexadec-9-enoylglycerol + L-serine => CMP + H+ + phosphatidylserine (dihexadec-9-enoyl, n-C16:1)  (cytosol)
   Genes: WP_002579317.1 or HMPREF1084_RS01415 or pssA [WP_002582132.1] or HMPREF1084_RS15240

68. Phosphatidylserine decarboxylase (n-C16:1), EC 4.1.1.65
   H+ + phosphatidylserine (dihexadec-9-enoyl, n-C16:1) => CO2 + phosphatidylethanolamine (dihexadec-9enoyl, n-C16:1)  (cytosol)
   Genes: WP_002583072.1 or HMPREF1084_RS20230

69. Lysophospholipase L1 (2-acylglycerophosphotidate, n-C16:1), EC 3.1.1.5
   1-hexadec-9-enoyl-sn-glycerol 3-phosphate + H2O => Glycerol 3-phosphate + H+ + Hexadecenoate (n-C16:1)  (cytosol)
   Genes: HMPREF1084_RS10340 or HMPREF1084_RS07275

70. glycerol-3-phosphate acyltransferase (C18:0), EC 2.3.1.15
   Glycerol 3-phosphate + Octadecanoyl-ACP (n-C18:0ACP) => 1-octadecanoyl-sn-glycerol 3-phosphate + acyl carrier protein  (cytosol)
   Genes: unknown gene and HMPREF1084_RS02840

71. stearoyl-1-acylglycerol-3-phosphate O-acyltransferase, EC 2.3.1.51
   1-octadecanoyl-sn-glycerol 3-phosphate + Stearoyl-CoA (n-C18:0CoA) => CoA + 1,2-dioctadecanoyl-sn-glycerol 3-phosphate  (cytosol)
   Genes: WP_035763428.1 or HMPREF1084_RS15195 or HMPREF1084_RS19295

72. CDP-diacylglycerol synthetase (n-C18:0), EC 2.7.7.41
   CTP + H+ + 1,2-dioctadecanoyl-sn-glycerol 3-phosphate => CDP-1,2-dioctadecanoylglycerol + Diphosphate  (cytosol)
   Genes: HMPREF1084_RS02965 or FF104_RS05740 [WP_002579627.1]

73. Phosphatidylglycerol synthase (n-C18:0), EC 2.7.8.5
   CDP-1,2-dioctadecanoylglycerol + Glycerol 3-phosphate => CMP + H+ + Phosphatidylglycerophosphate (dioctadecanoyl, n-C18:0)  (cytosol)
   Genes: pgsA [WP_002579656.1] or HMPREF1084_RS03105

74. phosphatidylglycerol phosphate phosphatase (n-C18:0), EC 3.1.3.27
   H2O + Phosphatidylglycerophosphate (dioctadecanoyl, n-C18:0) => Phosphatidylglycerol (dioctadecanoyl, n-C18:0) + phosphate  (cytosol)
   Genes: HMPREF1084_RS15815

75. Phosphatidylserine syntase (n-C18:0), EC 2.7.8.8
   CDP-1,2-dioctadecanoylglycerol + L-serine => CMP + H+ + phosphatidylserine (dioctadecanoyl, n-C18:0)  (cytosol)
   Genes: pssA [WP_002582132.1] or HMPREF1084_RS15240 or HMPREF1084_RS01415 or WP_002579317.1

76. Phosphatidylserine decarboxylase (n-C18:0), EC 4.1.1.65
   H+ + phosphatidylserine (dioctadecanoyl, n-C18:0) => CO2 + phosphatidylethanolamine (dioctadecanoyl, n-C18:0)  (cytosol)
   Genes: WP_002583072.1 or HMPREF1084_RS20230

77. 1-octadecanoyl-sn-glycerol 3-phosphate O-acyltransferase (n-C18:0), EC 2.3.1.51
   1-octadecanoyl-sn-glycerol 3-phosphate + Octadecanoyl-ACP (n-C18:0ACP) => acyl carrier protein + 1,2-dioctadecanoyl-sn-glycerol 3-phosphate  (cytosol)
   Genes: WP_035763428.1 or HMPREF1084_RS15195 or HMPREF1084_RS19295

78. Lysophospholipase L1 (2-acylglycerophosphotidate, n-C18:0), EC 3.1.1.5
   1-octadecanoyl-sn-glycerol 3-phosphate + H2O => Glycerol 3-phosphate + H+ + octadecanoate (n-C18:0)  (cytosol)
   Genes: HMPREF1084_RS10340 or HMPREF1084_RS07275

79. glycerol-3-phosphate acyltransferase (C18:1), EC 2.3.1.15
   Glycerol 3-phosphate + cis-octadec-11-enoyl-[acyl-carrier protein] (n-C18:1) => 1-octadec-11-enoyl-sn-glycerol 3-phosphate + acyl carrier protein  (cytosol)
   Genes: unknown gene and HMPREF1084_RS02840

80. 1-octadec-7-enoyl-sn-glycerol 3-phosphate O-acyltransferase (n-C18:1), EC 2.3.1.51
   1-octadec-11-enoyl-sn-glycerol 3-phosphate + cis-octadec-11-enoyl-[acyl-carrier protein] (n-C18:1) => acyl carrier protein + 1,2-dioctadec-11-enoyl-sn-glycerol 3-phosphate  (cytosol)
   Genes: HMPREF1084_RS15195 or WP_035763428.1 or HMPREF1084_RS19295

81. CDP-diacylglycerol synthetase (n-C18:1), EC 2.7.7.41
   CTP + H+ + 1,2-dioctadec-11-enoyl-sn-glycerol 3-phosphate => CDP-1,2-dioctadec-11-enoylglycerol + Diphosphate  (cytosol)
   Genes: FF104_RS05740 [WP_002579627.1] or HMPREF1084_RS02965

82. Phosphatidylglycerol synthase (n-C18:1), EC 2.7.8.5
   CDP-1,2-dioctadec-11-enoylglycerol + Glycerol 3-phosphate => CMP + H+ + Phosphatidylglycerophosphate (dioctadec-11-enoyl, n-C18:1)  (cytosol)
   Genes: HMPREF1084_RS03105 or pgsA [WP_002579656.1]

83. phosphatidylglycerol phosphate phosphatase (n-C18:1), EC 3.1.3.27
   H2O + Phosphatidylglycerophosphate (dioctadec-11-enoyl, n-C18:1) => Phosphatidylglycerol (dioctadec-11-enoyl, n-C18:1) + phosphate  (cytosol)
   Genes: HMPREF1084_RS15815

84. Phosphatidylserine syntase (n-C18:1), EC 2.7.8.8
   CDP-1,2-dioctadec-11-enoylglycerol + L-serine => CMP + H+ + phosphatidylserine (dioctadec-11-enoyl, n-C18:1)  (cytosol)
   Genes: WP_002579317.1 or pssA [WP_002582132.1] or HMPREF1084_RS15240 or HMPREF1084_RS01415

85. Phosphatidylserine decarboxylase (n-C18:1), EC 4.1.1.65
   H+ + phosphatidylserine (dioctadec-11-enoyl, n-C18:1) => CO2 + phosphatidylethanolamine (dioctadec-11-enoyl, n-C18:1)  (cytosol)
   Genes: WP_002583072.1 or HMPREF1084_RS20230

86. Lysophospholipase L1 (2-acylglycerophosphotidate, n-C18:1), EC 3.1.1.5
   1-octadec-11-enoyl-sn-glycerol 3-phosphate + H2O => Glycerol 3-phosphate + H+ + octadecenoate (n-C18:1)  (cytosol)
   Genes: HMPREF1084_RS07275 or HMPREF1084_RS10340

87. anteisopentadecanoyl-glycerol-3-phosphate O-acyltransferase, EC 2.3.1.15
   fa4coa,Anteiso-C15:0 CoA Anteisopentadecanoyl-CoA + Glycerol 3-phosphate + H+ => 1-anteisopentadecanoyl-sn-glycerol 3-phosphate (12-methyl-tetradecanoyl, anteiso-C15) + CoA  (cytosol)
   Genes: HMPREF1084_RS02840 and unknown gene

88. anteisopentadecanoyl-1-acylglycerol-3-phosphate O-acyltransferase, EC 2.3.1.51
   1-anteisopentadecanoyl-sn-glycerol 3-phosphate (12-methyl-tetradecanoyl, anteiso-C15) + fa4coa,Anteiso-C15:0 CoA Anteisopentadecanoyl-CoA => CoA + H+ + 1,2-dianteisopentadecanoyl-sn-glycerol 3-phosphate (12-methyl-tetradecanoyl, anteiso-C15)  (cytosol)
   Genes: HMPREF1084_RS19295 or HMPREF1084_RS15195 or WP_035763428.1

89. anteisopentadecanoyl-phosphatidate cytidylyltransferase, EC 2.7.7.41
   CTP + H+ + 1,2-dianteisopentadecanoyl-sn-glycerol 3-phosphate (12-methyl-tetradecanoyl, anteiso-C15) => CDP-1,2-dianteisopentadecanoylglycerol (12-methyl-tetradecanoyl, anteiso-C15) + Diphosphate  (cytosol)
   Genes: FF104_RS05740 [WP_002579627.1] or HMPREF1084_RS02965

90. anteisopentadecanoyl-CDPdiacylglycerolsn-glycerol-3-phosphate 3-phosphatidyltransferase, EC 2.7.8.5
   CDP-1,2-dianteisopentadecanoylglycerol (12-methyl-tetradecanoyl, anteiso-C15) + Glycerol 3-phosphate => CMP + H+ + Phosphatidylglycerophosphate (12-methyl-tetradecanoyl, anteiso-C15)  (cytosol)
   Genes: pgsA [WP_002579656.1] or HMPREF1084_RS03105

91. anteisopentadecanoyl-Phosphatidylglycerophosphate phosphohydrolase, EC 3.1.3.27
   H2O + Phosphatidylglycerophosphate (12-methyl-tetradecanoyl, anteiso-C15) => Phosphatidylglycerol (12-methyl-tetradecanoyl, anteiso-C15) + phosphate  (cytosol)
   Genes: HMPREF1084_RS15815

92. anteisopentadecanoyl-CDPdiacylglycerol-serine O-phosphatidyltransferase, EC 2.7.8.8
   CDP-1,2-dianteisopentadecanoylglycerol (12-methyl-tetradecanoyl, anteiso-C15) + L-serine => CMP + H+ + Phosphatidylserine (12-methyl-tetradecanoyl, anteiso-C15)  (cytosol)
   Genes: WP_002579317.1 or HMPREF1084_RS15240 or pssA [WP_002582132.1] or HMPREF1084_RS01415

93. anteisopentadecanoyl-phosphatidylserine decarboxylase, EC 4.1.1.65
   H+ + Phosphatidylserine (12-methyl-tetradecanoyl, anteiso-C15) => CO2 + Phosphatidylethanolamine (12-methyl-tetradecanoyl, anteiso-C15)  (cytosol)
   Genes: HMPREF1084_RS20230 or WP_002583072.1

94. anteisoheptadecanoyl-glycerol-3-phosphate O-acyltransferase, EC 2.3.1.15
   fa12coa,Anteiso-C17:0 CoA Anteisoheptadecanoyl-CoA + Glycerol 3-phosphate => 1-anteisoheptadecanoyl-sn-glycerol 3-phosphate (14-methyl-hexadecanoyl, anteiso-C17) + CoA  (cytosol)
   Genes: HMPREF1084_RS02840 and unknown gene

95. anteisoheptadecanoyl-1-acylglycerol-3-phosphate O-acyltransferase, EC 2.3.1.51
   1-anteisoheptadecanoyl-sn-glycerol 3-phosphate (14-methyl-hexadecanoyl, anteiso-C17) + fa12coa,Anteiso-C17:0 CoA Anteisoheptadecanoyl-CoA => CoA + 1,2-dianteisoheptadecanoyl-sn-glycerol 3-phosphate (14-methyl-hexadecanoyl, anteiso-C17)  (cytosol)
   Genes: WP_035763428.1 or HMPREF1084_RS15195 or HMPREF1084_RS19295

96. anteisoheptadecanoyl-phosphatidate cytidylyltransferase, EC 2.7.7.41
   CTP + H+ + 1,2-dianteisoheptadecanoyl-sn-glycerol 3-phosphate (14-methyl-hexadecanoyl, anteiso-C17) => CDP-1,2-dianteisoheptadecanoylglycerol (14-methyl-hexadecanoyl, anteiso-C17) + Diphosphate  (cytosol)
   Genes: FF104_RS05740 [WP_002579627.1] or HMPREF1084_RS02965

97. anteisoheptadecanoyl-CDPdiacylglycerolsn-glycerol-3-phosphate 3-phosphatidyltransferase, EC 2.7.8.5
   CDP-1,2-dianteisoheptadecanoylglycerol (14-methyl-hexadecanoyl, anteiso-C17) + Glycerol 3-phosphate => CMP + H+ + Phosphatidylglycerophosphate (14-methyl-hexadecanoyl, anteiso-C17)  (cytosol)
   Genes: pgsA [WP_002579656.1] or HMPREF1084_RS03105

98. anteisoheptadecanoyl-Phosphatidylglycerophosphate phosphohydrolase, EC 3.1.3.27
   H2O + Phosphatidylglycerophosphate (14-methyl-hexadecanoyl, anteiso-C17) => Phosphatidylglycerol (14-methyl-hexadecanoyl, anteiso-C17) + phosphate  (cytosol)
   Genes: HMPREF1084_RS15815